Path2Models BMID000000140547: beta-Alanine metabolism
Organism: Prosthecochloris aestuarii (strain DSM 271 / SK 413)
4 reactions and 5 genes.
The model assigns no subsystems; reactions are grouped by the KEGG pathway of their KEGG reaction, so a group may be only a fragment of its pathway. Arrows are two-way because the pipeline did not curate directions.

1. 4-aminobutanal:NAD+ 1-oxidoreductase, EC 1.2.1.-, 1.2.1.19, 1.2.1.3
   H2O + 4-ammoniobutanal + NAD(+) <-> 2 H(+) + NADH(2-) + 4-aminobutanoate  (intracellular)
   Genes: Paes_1918

2. 3-aminopropanal:NAD+ oxidoreductase, EC 1.2.1.-, 1.2.1.19, 1.2.1.3, 1.2.1.5, 1.2.1.8
   H2O + 3-ammoniopropanal + NAD(+) <-> 2 H(+) + NADH(2-) + beta-alanine zwitterion  (intracellular)
   Genes: Paes_1918

3. (R)-Pantoate:beta-alanine ligase (AMP-forming), EC 6.3.2.1
   H(+) + diphosphate(3-) + AMP + (R)-pantothenate <-> beta-alanine zwitterion + ATP + (R)-pantoate  (intracellular)
   Genes: Paes_0507 or MetaCyc_GHUT_524_MONOMER

4. L-aspartate 1-carboxy-lyase (beta-alanine-forming), EC 4.1.1.11, 4.1.1.15
   H(+) + L-aspartate(1-) <-> CO(2) + beta-alanine zwitterion  (intracellular)
   Genes: Paes_0379 or MetaCyc_GHUT_394_MONOMER